Riboflavin metabolism in Veillonella sp. HPA0037
Subsystem of 1203593.0 (lanl/friendlyNets), a genome-scale metabolic model of Veillonella sp. HPA0037. It holds 11 reactions and 5 genes.
The model file names no subsystems; reactions are grouped by the subsystem or pathway that their identifiers have in BiGG, VMH, KEGG or MetaCyc, so a group may be only a fragment of its pathway.

1. D-ribulose 5-phosphate formate-lyase (L-3,4-dihydroxybutan-2-one 4-phosphate-forming), EC 4.1.99.12
   D-Ribulose5-phosphate -> Formate + 3-4-dihydroxy-2-butanone4-phosphate + H+  (cytosol)
   Genes: EPD80216.1

2. 5-amino-6-(D-ribitylamino)uracil butanedionetransferase, EC 2.5.1.78
   4--1-D-Ribitylamino-5-aminouracil + 3-4-dihydroxy-2-butanone4-phosphate -> 6-7-Dimethyl-8--1-D-ribityllumazine + 2 H2O + Phosphate + H+  (cytosol)
   Genes: EPD80215.1

3. 6,7-Dimethyl-8-(1-D-ribityl)lumazine:6,7-dimethyl-8-(1-D-ribityl)lumazine 2,3-butanediyltransferase, EC 2.5.1.9
   H+ + 2 6-7-Dimethyl-8--1-D-ribityllumazine -> Riboflavin + 4--1-D-Ribitylamino-5-aminouracil  (cytosol)
   Genes: EPD80217.1

4. ATP:riboflavin 5'-phosphotransferase, EC 2.7.1.26
   Riboflavin + ATP -> FMN + ADP + H+  (cytosol)
   Genes: EPD80055.1

5. ATP:FMN adenylyltransferase, EC 2.7.7.2
   ATP + FMN -> FAD + PPi  (cytosol)
   Genes: EPD80055.1

6. GTP 7,8-8,9-dihydrolase (diphosphate-forming), EC 3.5.4.25
   GTP + 3 H2O -> 2,5-Diamino-6-(5'-phosphoribosylamino)-4-pyrimidineone + PPi + Formate + 3 H+  (cytosol)
   Genes: EPD80216.1

7. 2,5-Diamino-6-hydroxy-4-(5-phosphoribosylamino)-pyrimidine 2-aminohydrolase, EC 3.5.4.26
   H2O + H+ + 2,5-Diamino-6-(5'-phosphoribosylamino)-4-pyrimidineone -> 5-Amino-6--5-phosphoribosylaminouracil + NH3  (cytosol)
   Genes: EPD80218.1

8. 5-amino-6-(5-phosphoribitylamino)uracil:NADP+ 1'-oxidoreductase, EC 1.1.1.193
   5-Amino-6--5-phosphoribitylaminouracil + NADP <-> NADPH + H+ + 5-Amino-6--5-phosphoribosylaminouracil  (cytosol)
   Genes: EPD80218.1

9. 2,5-diamino-6-(5-phospho-D-ribitylamino)pyrimidin-4(3H)-one:NAD+ 1'-oxidoreductase, EC 1.1.1.302
   NADH + H+ + 2,5-Diamino-6-(5'-phosphoribosylamino)-4-pyrimidineone -> NAD + 2,5-diamino-6-ribitylamino-4(3H)-pyrimidinone 5'-phosphate  (cytosol)

10. 2,5-diamino-6-ribitylamino-4(3H)-pyrimidinone 5'-phosphate deaminase, EC 3.5.4.-
   2,5-diamino-6-ribitylamino-4(3H)-pyrimidinone 5'-phosphate + H2O + H+ -> NH3 + 5-Amino-6--5-phosphoribitylaminouracil  (cytosol)
   Genes: EPD80218.1

11. pyrimidine phosphatase, EC 3.1.3.-, 3.1.3.104
   H2O + 5-Amino-6--5-phosphoribitylaminouracil -> Phosphate + 4--1-D-Ribitylamino-5-aminouracil  (cytosol)

Genes: EPD80216.1, EPD80055.1, EPD80215.1, EPD80217.1, EPD80218.1